90062.4 (emmamglass/PATHGENN): alpha-Linolenic acid metabolism
Organism: Leptospira interrogans serovar Icterohaemorrhagiae
3 reactions and 2 genes.
The model file names no subsystems; reactions are grouped by the subsystem or pathway that their identifiers have in BiGG, VMH, KEGG or MetaCyc, so a group may be only a fragment of its pathway.
The model names genes by KEGG entries, such as lis:LIL_11435. These are probably homologs, not this organism's own genes.

1. rxn07689, EC 2.3.1.16
   (+)-7-Isojasmonic acid CoA + Acetyl-CoA <=> 3-Oxo-OPC4-CoA + CoA  (cytosol)
   Genes: lis:LIL_11435 or lic:LIC_13279

2. rxn07681, EC 2.3.1.16
   OPC6-CoA + Acetyl-CoA <=> 3-Oxo-OPC8-CoA + CoA  (cytosol)
   Genes: lis:LIL_11435 or lic:LIC_13279

3. rxn07685, EC 2.3.1.16
   OPC4-CoA + Acetyl-CoA <=> 3-Oxo-OPC6-CoA + CoA  (cytosol)
   Genes: lis:LIL_11435 or lic:LIC_13279